flavin biosynthesis III (fungi) in Bilophila wadsworthia ATCC 49260
Subsystem of Generated by homology with MetaCyc database (JunGeng/Microbiota-D3), a genome-scale metabolic model of Bilophila wadsworthia ATCC 49260. It holds 6 reactions and 5 genes.

1. GTP cyclohydrolase II, EC 3.5.4.25
   GTP + 3 H2O → 2,5-diamino-6-(5-phospho-D-ribosylamino)pyrimidin-4(3H)-one + formate + diphosphate + 2 H+  (system)
   Genes: WP_005025788.1

2. 3,4-dihydroxy-2-butanone-4-phosphate synthase;3,4-dihydroxy-2-butanone 4-phosphate synthase;3,4 dihydroxy-2-butanone-4-phosphate synthase, EC 4.1.99.12
   D-ribulose 5-phosphate → 1-deoxy-L-glycero-tetrulose 4-phosphate + formate + H+  (system)
   Genes: WP_005025788.1 or WP_029435918.1

3. 6,7-dimethyl-8-ribityllumazine synthase, EC 2.5.1.78
   5-amino-6-(D-ribitylamino)uracil + 1-deoxy-L-glycero-tetrulose 4-phosphate → 6,7-dimethyl-8-(1-D-ribityl)lumazine + H+ + phosphate + 2 H2O  (system)
   Genes: ribH

4. riboflavine synthetase;riboflavin synthase;riboflaving synthase, EC 2.5.1.9
   2 6,7-dimethyl-8-(1-D-ribityl)lumazine + H+ → 5-amino-6-(D-ribitylamino)uracil + riboflavin  (system)
   Genes: WP_005025791.1

5. riboflavin kinase, EC 2.7.1.26
   ATP + riboflavin → ADP + FMN + H+  (system)
   Genes: WP_029436085.1

6. FAD synthetase;FMN adenylyltransferase, EC 2.7.7.2
   ATP + FMN + H+ → FAD + diphosphate  (system)
   Genes: WP_029436085.1

Genes: WP_005025788.1, WP_029436085.1, WP_029435918.1, WP_005025791.1, ribH